modelKMX_HSA (edkerk/pcSecYeastSpecies): Reactions with no subsystem (part 31 of 112)
Organism: an organism or community that the file does not name
17131 reactions and 738 genes.

- KLMA_50118_misf → KLMA_50118_misf_G1 in the endoplasmic reticulum. KLMA_50118_ERAD2B, no gene assigned.
- KLMA_50118_misf_G1 → KLMA_50118_misf_G2 in the endoplasmic reticulum. KLMA_50118_ER no real function3, no gene assigned.
- KLMA_50118_misf_G2 → KLMA_50118_misf_G3 in the endoplasmic reticulum. KLMA_50118_ER no real function4, no gene assigned.
- KLMA_50118_misf_G3 → KLMA_50118_misf_G4 in the endoplasmic reticulum. KLMA 50118 GPImisfoldII, no gene assigned.
- KLMA_50118_misf_G4 → KLMA_50118_misf_G5 in the endoplasmic reticulum. KLMA_50118_Survaliancecplx formation of misfoled protein_Yos9p_Hrd3p_Hrd1p_Usa1p_Der1p, no gene assigned.
- KLMA 50118 misf G6 → KLMA 50118 misfolding in the cytoplasm. KLMA 50118 ERAD sec Dsk2p Rad23p Uba1p complex, no gene assigned.
- KLMA 50118 misfolding → KLMA 50118 subunit in the cytoplasm. KLMA_50118_degradation_misfolding_c, no gene assigned.
- 1723 ATP + 1723 H2O + KLMA 50118 subunit → 1723 H+ + 1723 ADP + 1723 phosphate + 80 L-glycine + 104 L-serine + 83 L-glutamate + 49 L-glutamine + 76 L-aspartate + 82 L-alanine + 66 L-asparagine + 59 L-arginine + 90 L-threonine + 13 L-cysteine + 16 L-tryptophan + 37 L-methionine + 125 L-leucine + 82 L-valine + 98 L-isoleucine + 65 L-lysine + 46 L-proline + 27 L-histidine + 77 L-phenylalanine + 52 L-tyrosine in the cytoplasm. r_KLMA_50118_subunit_degradation, no gene assigned.
- KLMA_50118_misf → KLMA_50118_misf2 in the endoplasmic reticulum. KLMA_50118_cycle_accumulation, no gene assigned.
- KLMA_50118[Golgi] → KLMA 50118 mature[Golgi] in the Golgi. KLMA_50118 Mature, no gene assigned.
- KLMA_50121_OG_M1_M9_misf → KLMA_50121_OG_M1_M9_misf_G1 in the endoplasmic reticulum. KLMA 50121 OG M1 M9 ERAD2B, no gene assigned.
- KLMA_50121_OG_M1_M9_misf_G3 → KLMA_50121_OG_M1_M9_misf_G4 in the endoplasmic reticulum. KLMA 50121 OG M1 M9 GPImisfoldII, no gene assigned.
- KLMA_50121_OG_M1_M9_misf_G4 → KLMA_50121_OG_M1_M9_misf_G5 in the endoplasmic reticulum. KLMA_50121_OG_M1_M9_Survaliancecplx formation of misfoled protein_Yos9p_Hrd3p_Hrd1p_Usa1p_Der1p, no gene assigned.
- KLMA 50121 misfolding → KLMA 50121 subunit in the cytoplasm. KLMA_50121_degradation_misfolding_c, no gene assigned.
- 656 ATP + 656 H2O + KLMA 50121 subunit → 656 H+ + 656 ADP + 656 phosphate + 39 L-glycine + 32 L-serine + 18 L-glutamate + 10 L-glutamine + 18 L-aspartate + 34 L-alanine + 23 L-asparagine + 13 L-arginine + 19 L-threonine + 12 L-cysteine + 10 L-tryptophan + 26 L-methionine + 56 L-leucine + 41 L-valine + 41 L-isoleucine + 35 L-lysine + 17 L-proline + 8 L-histidine + 29 L-phenylalanine + 25 L-tyrosine in the cytoplasm. r_KLMA_50121_subunit_degradation, no gene assigned.
- KLMA_50121_OG_M1_M9_misf → KLMA_50121_OG_M1_M9_misf2 in the endoplasmic reticulum. KLMA 50121 OG M1 M9 cycle accumulation, no gene assigned.
- 2 GDP-alpha-D-mannose[Golgi] + KLMA 50121 OG M1 M8[Golgi] → 2 GDP[Golgi] + KLMA 50121 OG M1 M8 GNG G1[Golgi] in the Golgi. KLMA 50121 OG M1 M8 GLNG Golgi N linked glycosylation I sec Och1p complex, no gene assigned.
- 2 GDP-alpha-D-mannose[Golgi] + KLMA 50121 OG M1 M8 GNG G1[Golgi] → 2 GDP[Golgi] + KLMA 50121 OG M1 M8 GNG G2[Golgi] in the Golgi. KLMA 50121 OG M1 M8 GLNG Golgi N linked glycosylation II sec MPOLI complex, no gene assigned.
- 15.6 GDP-alpha-D-mannose[Golgi] + KLMA 50121 OG M1 M8 GNG G2[Golgi] → 15.6 GDP[Golgi] + KLMA 50121 OG M1 M8 GNG G3[Golgi] in the Golgi. KLMA 50121 OG M1 M8 GLNG Golgi N linked glycosylation III sec MPoLII complex, no gene assigned.
- 2 GDP-alpha-D-mannose[Golgi] + KLMA 50121 OG M1 M8 GNG G3[Golgi] → 2 GDP[Golgi] + KLMA 50121 OG M1 M8 GNG G4[Golgi] in the Golgi. KLMA 50121 OG M1 M8 GLNG Golgi N linked glycosylation II sec Mnn1p Mnn2p Mnn5p complex, no gene assigned.
- 3 GDP-alpha-D-mannose[Golgi] + KLMA 50121 OG M1 M8 GNG G4[Golgi] → 3 GDP[Golgi] + KLMA 50121 OG M1 M8 GNG G4 GOG G1[Golgi] in the Golgi. KLMA 50121 OG M1 M8 GNG G4 GLOG Golgi O linked manosylation I sec Kre2p ktr1p ktr3p complex, no gene assigned.
- 2 GDP-alpha-D-mannose[Golgi] + KLMA 50121 OG M1 M8 GNG G4 GOG G1[Golgi] → 2 GDP[Golgi] + KLMA 50121 OG M1 M8 GNG G4 GOG G2[Golgi] in the Golgi. KLMA 50121 OG M1 M8 GNG G4 GLOG Golgi O linked manosylation II sec Mnn1p complex, no gene assigned.
- KLMA 50121 OG M1 M8 GNG G4 GOG G2[Golgi] → KLMA 50121 OG M1 M8 GNG G4 GOG G2 mature[Golgi] in the Golgi. KLMA_50121_OG_M1_M8_GNG_G4_GOG_G2 Mature, no gene assigned.
- KLMA_50139_misf → KLMA_50139_misf_G1 in the endoplasmic reticulum. KLMA_50139_ERAD2B, no gene assigned.
- KLMA_50139_misf_G1 → KLMA_50139_misf_G2 in the endoplasmic reticulum. KLMA_50139_ER no real function3, no gene assigned.
- KLMA_50139_misf_G2 → KLMA_50139_misf_G3 in the endoplasmic reticulum. KLMA_50139_ER no real function4, no gene assigned.
- KLMA_50139_misf_G3 → KLMA_50139_misf_G4 in the endoplasmic reticulum. KLMA 50139 GPImisfoldII, no gene assigned.
- KLMA_50139_misf_G4 → KLMA_50139_misf_G5 in the endoplasmic reticulum. KLMA_50139_Survaliancecplx formation of misfoled protein_Yos9p_Hrd3p_Hrd1p_Usa1p_Der1p, no gene assigned.
- KLMA 50139 misf G6 → KLMA 50139 misfolding in the cytoplasm. KLMA 50139 ERAD sec Dsk2p Rad23p Uba1p complex, no gene assigned.
- KLMA 50139 misfolding → KLMA 50139 subunit in the cytoplasm. KLMA_50139_degradation_misfolding_c, no gene assigned.
- 761 ATP + 761 H2O + KLMA 50139 subunit → 761 H+ + 761 ADP + 761 phosphate + 50 L-glycine + 64 L-serine + 27 L-glutamate + 11 L-glutamine + 14 L-aspartate + 41 L-alanine + 19 L-asparagine + 23 L-arginine + 32 L-threonine + 10 L-cysteine + 9 L-tryptophan + 17 L-methionine + 72 L-leucine + 31 L-valine + 56 L-isoleucine + 25 L-lysine + 17 L-proline + 7 L-histidine + 41 L-phenylalanine + 21 L-tyrosine in the cytoplasm. r_KLMA_50139_subunit_degradation, no gene assigned.
- KLMA_50139_misf → KLMA_50139_misf2 in the endoplasmic reticulum. KLMA_50139_cycle_accumulation, no gene assigned.
- KLMA_50139[Golgi] → KLMA 50139 mature[Golgi] in the Golgi. KLMA_50139 Mature, no gene assigned.
- KLMA_50144_misf → KLMA_50144_misf_G1 in the endoplasmic reticulum. KLMA_50144_ERAD2B, no gene assigned.
- KLMA_50144_misf_G1 → KLMA_50144_misf_G2 in the endoplasmic reticulum. KLMA_50144_ER no real function3, no gene assigned.
- KLMA_50144_misf_G2 → KLMA_50144_misf_G3 in the endoplasmic reticulum. KLMA_50144_ER no real function4, no gene assigned.
- KLMA_50144_misf_G3 → KLMA_50144_misf_G4 in the endoplasmic reticulum. KLMA 50144 GPImisfoldII, no gene assigned.
- KLMA_50144_misf_G4 → KLMA_50144_misf_G5 in the endoplasmic reticulum. KLMA_50144_Survaliancecplx formation of misfoled protein_Yos9p_Hrd3p_Hrd1p_Usa1p_Der1p, no gene assigned.
- KLMA 50144 misf G6 → KLMA 50144 misfolding in the cytoplasm. KLMA 50144 ERAD sec Dsk2p Rad23p Uba1p complex, no gene assigned.
- KLMA 50144 misfolding → KLMA 50144 subunit in the cytoplasm. KLMA_50144_degradation_misfolding_c, no gene assigned.
- 299 ATP + 299 H2O + KLMA 50144 subunit → 299 H+ + 299 ADP + 299 phosphate + 16 L-glycine + 16 L-serine + 15 L-glutamate + 16 L-glutamine + 11 L-aspartate + 11 L-alanine + 7 L-asparagine + 13 L-arginine + 10 L-threonine + 5 L-cysteine + 2 L-tryptophan + 6 L-methionine + 27 L-leucine + 17 L-valine + 18 L-isoleucine + 16 L-lysine + 4 L-proline + 5 L-histidine + 9 L-phenylalanine + 7 L-tyrosine in the cytoplasm. r_KLMA_50144_subunit_degradation, no gene assigned.
- KLMA_50144_misf → KLMA_50144_misf2 in the endoplasmic reticulum. KLMA_50144_cycle_accumulation, no gene assigned.
- KLMA_50144[Golgi] → KLMA 50144 mature[Golgi] in the Golgi. KLMA_50144 Mature, no gene assigned.
- KLMA_50144_mature → KLMA_50144_folding in the endoplasmic reticulum. KLMA_50144_mature_GLER3_final demand, no gene assigned.
- KLMA_50177_M9_misf → KLMA_50177_M9_misf_G1 in the endoplasmic reticulum. KLMA 50177 M9 ERAD2B, no gene assigned.
- KLMA_50177_M9_misf_G3 → KLMA_50177_M9_misf_G4 in the endoplasmic reticulum. KLMA 50177 M9 GPImisfoldII, no gene assigned.
- KLMA_50177_M9_misf_G4 → KLMA_50177_M9_misf_G5 in the endoplasmic reticulum. KLMA 50177 M9 sec Cue1p Ubc6p Ubc7p Hrd1p Hrd3p Der1p complex, no gene assigned.
- KLMA_50177_M9_misf_G4 → KLMA_50177_M9_misf_G5 in the endoplasmic reticulum. KLMA 50177 M9 ERADM2 sec Cue1p Ubc6p Ubc7p Doa10p complex, no gene assigned.
- KLMA 50177 misfolding → KLMA 50177 subunit in the cytoplasm. KLMA_50177_degradation_misfolding_c, no gene assigned.
- 1895 ATP + 1895 H2O + KLMA 50177 subunit → 1895 H+ + 1895 ADP + 1895 phosphate + 80 L-glycine + 162 L-serine + 85 L-glutamate + 53 L-glutamine + 75 L-aspartate + 56 L-alanine + 102 L-asparagine + 78 L-arginine + 97 L-threonine + 11 L-cysteine + 13 L-tryptophan + 26 L-methionine + 150 L-leucine + 84 L-valine + 96 L-isoleucine + 80 L-lysine + 65 L-proline + 31 L-histidine + 67 L-phenylalanine + 48 L-tyrosine in the cytoplasm. r_KLMA_50177_subunit_degradation, no gene assigned.
- KLMA_50177_M9_misf → KLMA_50177_M9_misf2 in the endoplasmic reticulum. KLMA 50177 M9 cycle accumulation, no gene assigned.
- 14 GDP-alpha-D-mannose[Golgi] + KLMA 50177 M8[Golgi] → 14 GDP[Golgi] + KLMA 50177 M8 GNG G1[Golgi] in the Golgi. KLMA 50177 M8 GLNG Golgi N linked glycosylation I sec Och1p complex, no gene assigned.
- 14 GDP-alpha-D-mannose[Golgi] + KLMA 50177 M8 GNG G1[Golgi] → 14 GDP[Golgi] + KLMA 50177 M8 GNG G2[Golgi] in the Golgi. KLMA 50177 M8 GLNG Golgi N linked glycosylation II sec MPOLI complex, no gene assigned.
- 109.2 GDP-alpha-D-mannose[Golgi] + KLMA 50177 M8 GNG G2[Golgi] → 109.2 GDP[Golgi] + KLMA 50177 M8 GNG G3[Golgi] in the Golgi. KLMA 50177 M8 GLNG Golgi N linked glycosylation III sec MPoLII complex, no gene assigned.
- 14 GDP-alpha-D-mannose[Golgi] + KLMA 50177 M8 GNG G3[Golgi] → 14 GDP[Golgi] + KLMA 50177 M8 GNG G4[Golgi] in the Golgi. KLMA 50177 M8 GLNG Golgi N linked glycosylation II sec Mnn1p Mnn2p Mnn5p complex, no gene assigned.
- KLMA 50177 M8 GNG G4[Golgi] → KLMA 50177 M8 GNG G4 mature[Golgi] in the Golgi. KLMA_50177_M8_GNG_G4 Mature, no gene assigned.
- KLMA_50192_misf → KLMA_50192_misf_G1 in the endoplasmic reticulum. KLMA_50192_ERAD2B, no gene assigned.
- KLMA_50192_misf_G1 → KLMA_50192_misf_G2 in the endoplasmic reticulum. KLMA_50192_ER no real function3, no gene assigned.
- KLMA_50192_misf_G2 → KLMA_50192_misf_G3 in the endoplasmic reticulum. KLMA_50192_ER no real function4, no gene assigned.
- KLMA_50192_misf_G3 → KLMA_50192_misf_G4 in the endoplasmic reticulum. KLMA 50192 GPImisfoldII, no gene assigned.
- KLMA_50192_misf_G4 → KLMA_50192_misf_G5 in the endoplasmic reticulum. KLMA_50192_Survaliancecplx formation of misfoled protein_Yos9p_Hrd3p_Hrd1p_Usa1p_Der1p, no gene assigned.
- KLMA 50192 misf G6 → KLMA 50192 misfolding in the cytoplasm. KLMA 50192 ERAD sec Dsk2p Rad23p Uba1p complex, no gene assigned.
- KLMA 50192 misfolding → KLMA 50192 subunit in the cytoplasm. KLMA_50192_degradation_misfolding_c, no gene assigned.
- 273 ATP + 273 H2O + KLMA 50192 subunit → 273 H+ + 273 ADP + 273 phosphate + 17 L-glycine + 15 L-serine + 7 L-glutamate + 6 L-glutamine + 8 L-aspartate + 11 L-alanine + 6 L-asparagine + 9 L-arginine + 6 L-threonine + 4 L-cysteine + 6 L-tryptophan + 4 L-methionine + 23 L-leucine + 17 L-valine + 21 L-isoleucine + 13 L-lysine + 6 L-proline + 5 L-histidine + 18 L-phenylalanine + 9 L-tyrosine in the cytoplasm. r_KLMA_50192_subunit_degradation, no gene assigned.
- KLMA_50192_misf → KLMA_50192_misf2 in the endoplasmic reticulum. KLMA_50192_cycle_accumulation, no gene assigned.
- KLMA_50192[Golgi] → KLMA 50192 mature[Golgi] in the Golgi. KLMA_50192 Mature, no gene assigned.
- KLMA_50195_misf → KLMA_50195_misf_G1 in the endoplasmic reticulum. KLMA_50195_ERAD2B, no gene assigned.
- KLMA_50195_misf_G1 → KLMA_50195_misf_G2 in the endoplasmic reticulum. KLMA_50195_ER no real function3, no gene assigned.
- KLMA_50195_misf_G2 → KLMA_50195_misf_G3 in the endoplasmic reticulum. KLMA_50195_ER no real function4, no gene assigned.
- KLMA_50195_misf_G3 → KLMA_50195_misf_G4 in the endoplasmic reticulum. KLMA 50195 GPImisfoldII, no gene assigned.
- KLMA_50195_misf_G4 → KLMA_50195_misf_G5 in the endoplasmic reticulum. KLMA_50195_Survaliancecplx formation of misfoled protein_Yos9p_Hrd3p_Hrd1p_Usa1p_Der1p, no gene assigned.
- KLMA 50195 misf G6 → KLMA 50195 misfolding in the cytoplasm. KLMA 50195 ERAD sec Dsk2p Rad23p Uba1p complex, no gene assigned.
- KLMA 50195 misfolding → KLMA 50195 subunit in the cytoplasm. KLMA_50195_degradation_misfolding_c, no gene assigned.
- 309 ATP + 309 H2O + KLMA 50195 subunit → 309 H+ + 309 ADP + 309 phosphate + 13 L-glycine + 18 L-serine + 11 L-glutamate + 9 L-glutamine + 9 L-aspartate + 12 L-alanine + 14 L-asparagine + 14 L-arginine + 19 L-threonine + L-cysteine + 3 L-tryptophan + 6 L-methionine + 16 L-leucine + 14 L-valine + 17 L-isoleucine + 24 L-lysine + 11 L-proline + 7 L-histidine + 14 L-phenylalanine + 7 L-tyrosine in the cytoplasm. r_KLMA_50195_subunit_degradation, no gene assigned.
- KLMA_50195_misf → KLMA_50195_misf2 in the endoplasmic reticulum. KLMA_50195_cycle_accumulation, no gene assigned.
- KLMA_50195[Golgi] → KLMA 50195 mature[Golgi] in the Golgi. KLMA_50195 Mature, no gene assigned.
- KLMA_50197_misf → KLMA_50197_misf_G1 in the endoplasmic reticulum. KLMA_50197_ERAD2B, no gene assigned.
- KLMA_50197_misf_G1 → KLMA_50197_misf_G2 in the endoplasmic reticulum. KLMA_50197_ER no real function3, no gene assigned.
- KLMA_50197_misf_G2 → KLMA_50197_misf_G3 in the endoplasmic reticulum. KLMA_50197_ER no real function4, no gene assigned.
- KLMA_50197_misf_G3 → KLMA_50197_misf_G4 in the endoplasmic reticulum. KLMA 50197 GPImisfoldII, no gene assigned.
- KLMA_50197_misf_G4 → KLMA_50197_misf_G5 in the endoplasmic reticulum. KLMA_50197_Survaliancecplx formation of misfoled protein_Yos9p_Hrd3p_Hrd1p_Usa1p_Der1p, no gene assigned.
- KLMA 50197 misf G6 → KLMA 50197 misfolding in the cytoplasm. KLMA 50197 ERAD sec Dsk2p Rad23p Uba1p complex, no gene assigned.
- KLMA 50197 misfolding → KLMA 50197 subunit in the cytoplasm. KLMA_50197_degradation_misfolding_c, no gene assigned.
- 2459 ATP + 2459 H2O + KLMA 50197 subunit → 2459 H+ + 2459 ADP + 2459 phosphate + 125 L-glycine + 123 L-serine + 93 L-glutamate + 83 L-glutamine + 94 L-aspartate + 135 L-alanine + 79 L-asparagine + 109 L-arginine + 94 L-threonine + 29 L-cysteine + 35 L-tryptophan + 63 L-methionine + 174 L-leucine + 93 L-valine + 131 L-isoleucine + 84 L-lysine + 87 L-proline + 37 L-histidine + 120 L-phenylalanine + 105 L-tyrosine in the cytoplasm. r_KLMA_50197_subunit_degradation, no gene assigned.
- KLMA_50197_misf → KLMA_50197_misf2 in the endoplasmic reticulum. KLMA_50197_cycle_accumulation, no gene assigned.
- KLMA_50197[Golgi] → KLMA 50197 mature[Golgi] in the Golgi. KLMA_50197 Mature, no gene assigned.
- KLMA 50231 peptide → KLMA 50231 folding in the mitochondrion. KLMA_50231 folding into m, no gene assigned.
- KLMA 50231 folding → KLMA 50231 misfolding in the mitochondrion. KLMA_50231 Misfolding, no gene assigned.
- KLMA 50231 misfolding → KLMA 50231 subunit in the mitochondrion. KLMA_50231 Misfolding, no gene assigned.
- KLMA_50232_misf → KLMA_50232_misf_G1 in the endoplasmic reticulum. KLMA_50232_ERAD2B, no gene assigned.
- KLMA_50232_misf_G1 → KLMA_50232_misf_G2 in the endoplasmic reticulum. KLMA_50232_ER no real function3, no gene assigned.
- KLMA_50232_misf_G2 → KLMA_50232_misf_G3 in the endoplasmic reticulum. KLMA_50232_ER no real function4, no gene assigned.
- KLMA_50232_misf_G3 → KLMA_50232_misf_G4 in the endoplasmic reticulum. KLMA 50232 GPImisfoldII, no gene assigned.
- KLMA_50232_misf_G4 → KLMA_50232_misf_G5 in the endoplasmic reticulum. KLMA_50232_Survaliancecplx formation of misfoled protein_Yos9p_Hrd3p_Hrd1p_Usa1p_Der1p, no gene assigned.
- KLMA 50232 misf G6 → KLMA 50232 misfolding in the cytoplasm. KLMA 50232 ERAD sec Dsk2p Rad23p Uba1p complex, no gene assigned.
- KLMA 50232 misfolding → KLMA 50232 subunit in the cytoplasm. KLMA_50232_degradation_misfolding_c, no gene assigned.
- 757 ATP + 757 H2O + KLMA 50232 subunit → 757 H+ + 757 ADP + 757 phosphate + 46 L-glycine + 58 L-serine + 23 L-glutamate + 14 L-glutamine + 20 L-aspartate + 43 L-alanine + 20 L-asparagine + 23 L-arginine + 24 L-threonine + 14 L-cysteine + 11 L-tryptophan + 12 L-methionine + 63 L-leucine + 46 L-valine + 50 L-isoleucine + 27 L-lysine + 20 L-proline + 8 L-histidine + 38 L-phenylalanine + 24 L-tyrosine in the cytoplasm. r_KLMA_50232_subunit_degradation, no gene assigned.
- KLMA_50232_misf → KLMA_50232_misf2 in the endoplasmic reticulum. KLMA_50232_cycle_accumulation, no gene assigned.
- KLMA_50232[Golgi] → KLMA 50232 mature[Golgi] in the Golgi. KLMA_50232 Mature, no gene assigned.
- KLMA_50233_misf → KLMA_50233_misf_G1 in the endoplasmic reticulum. KLMA_50233_ERAD2B, no gene assigned.
- KLMA_50233_misf_G1 → KLMA_50233_misf_G2 in the endoplasmic reticulum. KLMA_50233_ER no real function3, no gene assigned.
- KLMA_50233_misf_G2 → KLMA_50233_misf_G3 in the endoplasmic reticulum. KLMA_50233_ER no real function4, no gene assigned.
- KLMA_50233_misf_G3 → KLMA_50233_misf_G4 in the endoplasmic reticulum. KLMA 50233 GPImisfoldII, no gene assigned.
- KLMA_50233_misf_G4 → KLMA_50233_misf_G5 in the endoplasmic reticulum. KLMA_50233_Survaliancecplx formation of misfoled protein_Yos9p_Hrd3p_Hrd1p_Usa1p_Der1p, no gene assigned.
- KLMA 50233 misf G6 → KLMA 50233 misfolding in the cytoplasm. KLMA 50233 ERAD sec Dsk2p Rad23p Uba1p complex, no gene assigned.
- KLMA 50233 misfolding → KLMA 50233 subunit in the cytoplasm. KLMA_50233_degradation_misfolding_c, no gene assigned.
- 873 ATP + 873 H2O + KLMA 50233 subunit → 873 H+ + 873 ADP + 873 phosphate + 46 L-glycine + 57 L-serine + 42 L-glutamate + 16 L-glutamine + 22 L-aspartate + 49 L-alanine + 23 L-asparagine + 33 L-arginine + 47 L-threonine + 3 L-cysteine + 11 L-tryptophan + 22 L-methionine + 71 L-leucine + 51 L-valine + 53 L-isoleucine + 29 L-lysine + 33 L-proline + 12 L-histidine + 26 L-phenylalanine + 27 L-tyrosine in the cytoplasm. r_KLMA_50233_subunit_degradation, no gene assigned.
- KLMA_50233_misf → KLMA_50233_misf2 in the endoplasmic reticulum. KLMA_50233_cycle_accumulation, no gene assigned.
- KLMA_50233[Golgi] → KLMA 50233 mature[Golgi] in the Golgi. KLMA_50233 Mature, no gene assigned.
- KLMA_50235_M9_misf → KLMA_50235_M9_misf_G1 in the endoplasmic reticulum. KLMA 50235 M9 ERAD2B, no gene assigned.
- KLMA_50235_M9_misf_G3 → KLMA_50235_M9_misf_G4 in the endoplasmic reticulum. KLMA 50235 M9 GPImisfoldII, no gene assigned.
- KLMA_50235_M9_misf_G4 → KLMA_50235_M9_misf_G5 in the endoplasmic reticulum. KLMA_50235_M9_Survaliancecplx formation of misfoled protein_Yos9p_Hrd3p_Hrd1p_Usa1p_Der1p, no gene assigned.
- KLMA 50235 misfolding → KLMA 50235 subunit in the cytoplasm. KLMA_50235_degradation_misfolding_c, no gene assigned.
- 854 ATP + 854 H2O + KLMA 50235 subunit → 854 H+ + 854 ADP + 854 phosphate + 35 L-glycine + 38 L-serine + 42 L-glutamate + 19 L-glutamine + 32 L-aspartate + 44 L-alanine + 35 L-asparagine + 28 L-arginine + 39 L-threonine + 9 L-cysteine + 13 L-tryptophan + 8 L-methionine + 66 L-leucine + 41 L-valine + 47 L-isoleucine + 48 L-lysine + 29 L-proline + 16 L-histidine + 38 L-phenylalanine + 31 L-tyrosine in the cytoplasm. r_KLMA_50235_subunit_degradation, no gene assigned.
- KLMA_50235_M9_misf → KLMA_50235_M9_misf2 in the endoplasmic reticulum. KLMA 50235 M9 cycle accumulation, no gene assigned.
- 4 GDP-alpha-D-mannose[Golgi] + KLMA 50235 M8[Golgi] → 4 GDP[Golgi] + KLMA 50235 M8 GNG G1[Golgi] in the Golgi. KLMA 50235 M8 GLNG Golgi N linked glycosylation I sec Och1p complex, no gene assigned.
- 4 GDP-alpha-D-mannose[Golgi] + KLMA 50235 M8 GNG G1[Golgi] → 4 GDP[Golgi] + KLMA 50235 M8 GNG G2[Golgi] in the Golgi. KLMA 50235 M8 GLNG Golgi N linked glycosylation II sec MPOLI complex, no gene assigned.
- 31.2 GDP-alpha-D-mannose[Golgi] + KLMA 50235 M8 GNG G2[Golgi] → 31.2 GDP[Golgi] + KLMA 50235 M8 GNG G3[Golgi] in the Golgi. KLMA 50235 M8 GLNG Golgi N linked glycosylation III sec MPoLII complex, no gene assigned.
- 4 GDP-alpha-D-mannose[Golgi] + KLMA 50235 M8 GNG G3[Golgi] → 4 GDP[Golgi] + KLMA 50235 M8 GNG G4[Golgi] in the Golgi. KLMA 50235 M8 GLNG Golgi N linked glycosylation II sec Mnn1p Mnn2p Mnn5p complex, no gene assigned.
- KLMA 50235 M8 GNG G4[Golgi] → KLMA 50235 M8 GNG G4 mature[Golgi] in the Golgi. KLMA_50235_M8_GNG_G4 Mature, no gene assigned.
- KLMA_50250_OG_M1_M9_misf → KLMA_50250_OG_M1_M9_misf_G1 in the endoplasmic reticulum. KLMA 50250 OG M1 M9 ERAD2B, no gene assigned.
- KLMA_50250_OG_M1_M9_misf_G3 → KLMA_50250_OG_M1_M9_misf_G4 in the endoplasmic reticulum. KLMA 50250 OG M1 M9 GPImisfoldII, no gene assigned.
- KLMA_50250_OG_M1_M9_misf_G4 → KLMA_50250_OG_M1_M9_misf_G5 in the endoplasmic reticulum. KLMA 50250 OG M1 M9 sec Cue1p Ubc6p Ubc7p Hrd1p Hrd3p Der1p complex, no gene assigned.
- KLMA_50250_OG_M1_M9_misf_G4 → KLMA_50250_OG_M1_M9_misf_G5 in the endoplasmic reticulum. KLMA 50250 OG M1 M9 ERADM2 sec Cue1p Ubc6p Ubc7p Doa10p complex, no gene assigned.
- KLMA 50250 misfolding → KLMA 50250 subunit in the cytoplasm. KLMA_50250_degradation_misfolding_c, no gene assigned.
- 1170 ATP + 1170 H2O + KLMA 50250 subunit → 1170 H+ + 1170 ADP + 1170 phosphate + 45 L-glycine + 64 L-serine + 45 L-glutamate + 28 L-glutamine + 43 L-aspartate + 48 L-alanine + 48 L-asparagine + 28 L-arginine + 49 L-threonine + 4 L-cysteine + 14 L-tryptophan + 21 L-methionine + 103 L-leucine + 65 L-valine + 81 L-isoleucine + 45 L-lysine + 33 L-proline + 23 L-histidine + 70 L-phenylalanine + 44 L-tyrosine in the cytoplasm. r_KLMA_50250_subunit_degradation, no gene assigned.
- KLMA_50250_OG_M1_M9_misf → KLMA_50250_OG_M1_M9_misf2 in the endoplasmic reticulum. KLMA 50250 OG M1 M9 cycle accumulation, no gene assigned.
- 6 GDP-alpha-D-mannose[Golgi] + KLMA 50250 OG M1 M8[Golgi] → 6 GDP[Golgi] + KLMA 50250 OG M1 M8 GNG G1[Golgi] in the Golgi. KLMA 50250 OG M1 M8 GLNG Golgi N linked glycosylation I sec Och1p complex, no gene assigned.
- 6 GDP-alpha-D-mannose[Golgi] + KLMA 50250 OG M1 M8 GNG G1[Golgi] → 6 GDP[Golgi] + KLMA 50250 OG M1 M8 GNG G2[Golgi] in the Golgi. KLMA 50250 OG M1 M8 GLNG Golgi N linked glycosylation II sec MPOLI complex, no gene assigned.
- 46.8 GDP-alpha-D-mannose[Golgi] + KLMA 50250 OG M1 M8 GNG G2[Golgi] → 46.8 GDP[Golgi] + KLMA 50250 OG M1 M8 GNG G3[Golgi] in the Golgi. KLMA 50250 OG M1 M8 GLNG Golgi N linked glycosylation III sec MPoLII complex, no gene assigned.
- 6 GDP-alpha-D-mannose[Golgi] + KLMA 50250 OG M1 M8 GNG G3[Golgi] → 6 GDP[Golgi] + KLMA 50250 OG M1 M8 GNG G4[Golgi] in the Golgi. KLMA 50250 OG M1 M8 GLNG Golgi N linked glycosylation II sec Mnn1p Mnn2p Mnn5p complex, no gene assigned.
- 3 GDP-alpha-D-mannose[Golgi] + KLMA 50250 OG M1 M8 GNG G4[Golgi] → 3 GDP[Golgi] + KLMA 50250 OG M1 M8 GNG G4 GOG G1[Golgi] in the Golgi. KLMA 50250 OG M1 M8 GNG G4 GLOG Golgi O linked manosylation I sec Kre2p ktr1p ktr3p complex, no gene assigned.
- 2 GDP-alpha-D-mannose[Golgi] + KLMA 50250 OG M1 M8 GNG G4 GOG G1[Golgi] → 2 GDP[Golgi] + KLMA 50250 OG M1 M8 GNG G4 GOG G2[Golgi] in the Golgi. KLMA 50250 OG M1 M8 GNG G4 GLOG Golgi O linked manosylation II sec Mnn1p complex, no gene assigned.
- KLMA 50250 OG M1 M8 GNG G4 GOG G2[Golgi] → KLMA 50250 OG M1 M8 GNG G4 GOG G2 mature[Golgi] in the Golgi. KLMA_50250_OG_M1_M8_GNG_G4_GOG_G2 Mature, no gene assigned.
- KLMA 50260 peptide → KLMA 50260 folding in the mitochondrion. KLMA_50260 folding into m, no gene assigned.
- KLMA 50260 folding → KLMA 50260 misfolding in the mitochondrion. KLMA_50260 Misfolding, no gene assigned.
- KLMA 50260 misfolding → KLMA 50260 subunit in the mitochondrion. KLMA_50260 Misfolding, no gene assigned.
- KLMA_50267_M9_misf → KLMA_50267_M9_misf_G1 in the endoplasmic reticulum. KLMA 50267 M9 ERAD2B, no gene assigned.
- KLMA_50267_M9_misf_G3 → KLMA_50267_M9_misf_G4 in the endoplasmic reticulum. KLMA 50267 M9 GPImisfoldII, no gene assigned.
- KLMA_50267_M9_misf_G4 → KLMA_50267_M9_misf_G5 in the endoplasmic reticulum. KLMA_50267_M9_Survaliancecplx formation of misfoled protein_Yos9p_Hrd3p_Hrd1p_Usa1p_Der1p, no gene assigned.
- KLMA 50267 misfolding → KLMA 50267 subunit in the cytoplasm. KLMA_50267_degradation_misfolding_c, no gene assigned.
- 466 ATP + 466 H2O + KLMA 50267 subunit → 466 H+ + 466 ADP + 466 phosphate + 18 L-glycine + 32 L-serine + 10 L-glutamate + 11 L-glutamine + 9 L-aspartate + 15 L-alanine + 12 L-asparagine + 15 L-arginine + 20 L-threonine + 6 L-cysteine + 6 L-tryptophan + 12 L-methionine + 43 L-leucine + 25 L-valine + 41 L-isoleucine + 19 L-lysine + 17 L-proline + 9 L-histidine + 24 L-phenylalanine + 16 L-tyrosine in the cytoplasm. r_KLMA_50267_subunit_degradation, no gene assigned.
- KLMA_50267_M9_misf → KLMA_50267_M9_misf2 in the endoplasmic reticulum. KLMA 50267 M9 cycle accumulation, no gene assigned.
- GDP-alpha-D-mannose[Golgi] + KLMA 50267 M8[Golgi] → GDP[Golgi] + KLMA 50267 M8 GNG G1[Golgi] in the Golgi. KLMA 50267 M8 GLNG Golgi N linked glycosylation I sec Och1p complex, no gene assigned.
- GDP-alpha-D-mannose[Golgi] + KLMA 50267 M8 GNG G1[Golgi] → GDP[Golgi] + KLMA 50267 M8 GNG G2[Golgi] in the Golgi. KLMA 50267 M8 GLNG Golgi N linked glycosylation II sec MPOLI complex, no gene assigned.
- 7.8 GDP-alpha-D-mannose[Golgi] + KLMA 50267 M8 GNG G2[Golgi] → 7.8 GDP[Golgi] + KLMA 50267 M8 GNG G3[Golgi] in the Golgi. KLMA 50267 M8 GLNG Golgi N linked glycosylation III sec MPoLII complex, no gene assigned.
- GDP-alpha-D-mannose[Golgi] + KLMA 50267 M8 GNG G3[Golgi] → GDP[Golgi] + KLMA 50267 M8 GNG G4[Golgi] in the Golgi. KLMA 50267 M8 GLNG Golgi N linked glycosylation II sec Mnn1p Mnn2p Mnn5p complex, no gene assigned.
- KLMA 50267 M8 GNG G4[Golgi] → KLMA 50267 M8 GNG G4 mature[Golgi] in the Golgi. KLMA_50267_M8_GNG_G4 Mature, no gene assigned.
- KLMA_50271_misf → KLMA_50271_misf_G1 in the endoplasmic reticulum. KLMA_50271_ERAD2B, no gene assigned.
- KLMA_50271_misf_G1 → KLMA_50271_misf_G2 in the endoplasmic reticulum. KLMA_50271_ER no real function3, no gene assigned.
- KLMA_50271_misf_G2 → KLMA_50271_misf_G3 in the endoplasmic reticulum. KLMA_50271_ER no real function4, no gene assigned.
- KLMA_50271_misf_G3 → KLMA_50271_misf_G4 in the endoplasmic reticulum. KLMA 50271 GPImisfoldII, no gene assigned.
- KLMA_50271_misf_G4 → KLMA_50271_misf_G5 in the endoplasmic reticulum. KLMA_50271_Survaliancecplx formation of misfoled protein_Yos9p_Hrd3p_Hrd1p_Usa1p_Der1p, no gene assigned.
- KLMA 50271 misf G6 → KLMA 50271 misfolding in the cytoplasm. KLMA 50271 ERAD sec Dsk2p Rad23p Uba1p complex, no gene assigned.
- KLMA 50271 misfolding → KLMA 50271 subunit in the cytoplasm. KLMA_50271_degradation_misfolding_c, no gene assigned.
- 447 ATP + 447 H2O + KLMA 50271 subunit → 447 H+ + 447 ADP + 447 phosphate + 19 L-glycine + 21 L-serine + 15 L-glutamate + 13 L-glutamine + 5 L-aspartate + 32 L-alanine + 9 L-asparagine + 9 L-arginine + 18 L-threonine + 4 L-cysteine + 7 L-tryptophan + 8 L-methionine + 46 L-leucine + 22 L-valine + 22 L-isoleucine + 25 L-lysine + 12 L-proline + 10 L-histidine + 23 L-phenylalanine + 25 L-tyrosine in the cytoplasm. r_KLMA_50271_subunit_degradation, no gene assigned.
- KLMA_50271_misf → KLMA_50271_misf2 in the endoplasmic reticulum. KLMA_50271_cycle_accumulation, no gene assigned.
- KLMA_50271[Golgi] → KLMA 50271 mature[Golgi] in the Golgi. KLMA_50271 Mature, no gene assigned.
- KLMA 50274 peptide → KLMA 50274 folding in the mitochondrion. KLMA_50274 folding into m, no gene assigned.
- KLMA 50274 folding → KLMA 50274 misfolding in the mitochondrion. KLMA_50274 Misfolding, no gene assigned.
- KLMA 50274 misfolding → KLMA 50274 subunit in the mitochondrion. KLMA_50274 Misfolding, no gene assigned.
- KLMA_50278_misf → KLMA_50278_misf_G1 in the endoplasmic reticulum. KLMA_50278_ERAD2B, no gene assigned.
- KLMA_50278_misf_G1 → KLMA_50278_misf_G2 in the endoplasmic reticulum. KLMA_50278_ER no real function3, no gene assigned.
- KLMA_50278_misf_G2 → KLMA_50278_misf_G3 in the endoplasmic reticulum. KLMA_50278_ER no real function4, no gene assigned.
- KLMA_50278_misf_G3 → KLMA_50278_misf_G4 in the endoplasmic reticulum. KLMA 50278 GPImisfoldII, no gene assigned.
- KLMA_50278_misf_G4 → KLMA_50278_misf_G5 in the endoplasmic reticulum. KLMA_50278_Survaliancecplx formation of misfoled protein_Yos9p_Hrd3p_Hrd1p_Usa1p_Der1p, no gene assigned.
- KLMA 50278 misf G6 → KLMA 50278 misfolding in the cytoplasm. KLMA 50278 ERAD sec Dsk2p Rad23p Uba1p complex, no gene assigned.
- KLMA 50278 misfolding → KLMA 50278 subunit in the cytoplasm. KLMA_50278_degradation_misfolding_c, no gene assigned.
- 794 ATP + 794 H2O + KLMA 50278 subunit → 794 H+ + 794 ADP + 794 phosphate + 35 L-glycine + 53 L-serine + 30 L-glutamate + 14 L-glutamine + 23 L-aspartate + 37 L-alanine + 22 L-asparagine + 25 L-arginine + 34 L-threonine + 13 L-cysteine + 23 L-tryptophan + 17 L-methionine + 50 L-leucine + 41 L-valine + 46 L-isoleucine + 35 L-lysine + 25 L-proline + 6 L-histidine + 46 L-phenylalanine + 37 L-tyrosine in the cytoplasm. r_KLMA_50278_subunit_degradation, no gene assigned.
- KLMA_50278_misf → KLMA_50278_misf2 in the endoplasmic reticulum. KLMA_50278_cycle_accumulation, no gene assigned.
- KLMA_50278[Golgi] → KLMA 50278 mature[Golgi] in the Golgi. KLMA_50278 Mature, no gene assigned.
- KLMA_50284_M9_misf → KLMA_50284_M9_misf_G1 in the endoplasmic reticulum. KLMA 50284 M9 ERAD2B, no gene assigned.
- KLMA_50284_M9_misf_G3 → KLMA_50284_M9_misf_G4 in the endoplasmic reticulum. KLMA 50284 M9 GPImisfoldII, no gene assigned.
- KLMA_50284_M9_misf_G4 → KLMA_50284_M9_misf_G5 in the endoplasmic reticulum. KLMA 50284 M9 sec Cue1p Ubc6p Ubc7p Hrd1p Hrd3p Der1p complex, no gene assigned.
- KLMA_50284_M9_misf_G4 → KLMA_50284_M9_misf_G5 in the endoplasmic reticulum. KLMA 50284 M9 ERADM2 sec Cue1p Ubc6p Ubc7p Doa10p complex, no gene assigned.
- KLMA 50284 misfolding → KLMA 50284 subunit in the cytoplasm. KLMA_50284_degradation_misfolding_c, no gene assigned.
- 384 ATP + 384 H2O + KLMA 50284 subunit → 384 H+ + 384 ADP + 384 phosphate + 14 L-glycine + 15 L-serine + 15 L-glutamate + 13 L-glutamine + 8 L-aspartate + 22 L-alanine + 8 L-asparagine + 9 L-arginine + 12 L-threonine + 6 L-cysteine + 11 L-tryptophan + 11 L-methionine + 30 L-leucine + 15 L-valine + 13 L-isoleucine + 17 L-lysine + 15 L-proline + 17 L-histidine + 27 L-phenylalanine + 19 L-tyrosine in the cytoplasm. r_KLMA_50284_subunit_degradation, no gene assigned.
- KLMA_50284_M9_misf → KLMA_50284_M9_misf2 in the endoplasmic reticulum. KLMA 50284 M9 cycle accumulation, no gene assigned.
- GDP-alpha-D-mannose[Golgi] + KLMA 50284 M8[Golgi] → GDP[Golgi] + KLMA 50284 M8 GNG G1[Golgi] in the Golgi. KLMA 50284 M8 GLNG Golgi N linked glycosylation I sec Och1p complex, no gene assigned.
- GDP-alpha-D-mannose[Golgi] + KLMA 50284 M8 GNG G1[Golgi] → GDP[Golgi] + KLMA 50284 M8 GNG G2[Golgi] in the Golgi. KLMA 50284 M8 GLNG Golgi N linked glycosylation II sec MPOLI complex, no gene assigned.
- 7.8 GDP-alpha-D-mannose[Golgi] + KLMA 50284 M8 GNG G2[Golgi] → 7.8 GDP[Golgi] + KLMA 50284 M8 GNG G3[Golgi] in the Golgi. KLMA 50284 M8 GLNG Golgi N linked glycosylation III sec MPoLII complex, no gene assigned.
- GDP-alpha-D-mannose[Golgi] + KLMA 50284 M8 GNG G3[Golgi] → GDP[Golgi] + KLMA 50284 M8 GNG G4[Golgi] in the Golgi. KLMA 50284 M8 GLNG Golgi N linked glycosylation II sec Mnn1p Mnn2p Mnn5p complex, no gene assigned.
- KLMA 50284 M8 GNG G4[Golgi] → KLMA 50284 M8 GNG G4 mature[Golgi] in the Golgi. KLMA_50284_M8_GNG_G4 Mature, no gene assigned.
- KLMA_50284_mature → KLMA_50284_folding in the endoplasmic reticulum. KLMA_50284_M8_GNG_G4_mature_GLER3_final demand, no gene assigned.
- KLMA_50290_M9_misf → KLMA_50290_M9_misf_G1 in the endoplasmic reticulum. KLMA 50290 M9 ERAD2B, no gene assigned.
- KLMA_50290_M9_misf_G3 → KLMA_50290_M9_misf_G4 in the endoplasmic reticulum. KLMA 50290 M9 GPImisfoldII, no gene assigned.
- KLMA_50290_M9_misf_G4 → KLMA_50290_M9_misf_G5 in the endoplasmic reticulum. KLMA_50290_M9_Survaliancecplx formation of misfoled protein_Yos9p_Hrd3p_Hrd1p_Usa1p_Der1p, no gene assigned.
- KLMA 50290 misfolding → KLMA 50290 subunit in the cytoplasm. KLMA_50290_degradation_misfolding_c, no gene assigned.
- 1842 ATP + 1842 H2O + KLMA 50290 subunit → 1842 H+ + 1842 ADP + 1842 phosphate + 69 L-glycine + 156 L-serine + 91 L-glutamate + 41 L-glutamine + 74 L-aspartate + 77 L-alanine + 75 L-asparagine + 62 L-arginine + 74 L-threonine + 20 L-cysteine + 17 L-tryptophan + 25 L-methionine + 140 L-leucine + 88 L-valine + 103 L-isoleucine + 80 L-lysine + 62 L-proline + 26 L-histidine + 83 L-phenylalanine + 55 L-tyrosine in the cytoplasm. r_KLMA_50290_subunit_degradation, no gene assigned.
- KLMA_50290_M9_misf → KLMA_50290_M9_misf2 in the endoplasmic reticulum. KLMA 50290 M9 cycle accumulation, no gene assigned.
- 8 GDP-alpha-D-mannose[Golgi] + KLMA 50290 M8[Golgi] → 8 GDP[Golgi] + KLMA 50290 M8 GNG G1[Golgi] in the Golgi. KLMA 50290 M8 GLNG Golgi N linked glycosylation I sec Och1p complex, no gene assigned.
- 8 GDP-alpha-D-mannose[Golgi] + KLMA 50290 M8 GNG G1[Golgi] → 8 GDP[Golgi] + KLMA 50290 M8 GNG G2[Golgi] in the Golgi. KLMA 50290 M8 GLNG Golgi N linked glycosylation II sec MPOLI complex, no gene assigned.
- 62.4 GDP-alpha-D-mannose[Golgi] + KLMA 50290 M8 GNG G2[Golgi] → 62.4 GDP[Golgi] + KLMA 50290 M8 GNG G3[Golgi] in the Golgi. KLMA 50290 M8 GLNG Golgi N linked glycosylation III sec MPoLII complex, no gene assigned.
- 8 GDP-alpha-D-mannose[Golgi] + KLMA 50290 M8 GNG G3[Golgi] → 8 GDP[Golgi] + KLMA 50290 M8 GNG G4[Golgi] in the Golgi. KLMA 50290 M8 GLNG Golgi N linked glycosylation II sec Mnn1p Mnn2p Mnn5p complex, no gene assigned.
- KLMA 50290 M8 GNG G4[Golgi] → KLMA 50290 M8 GNG G4 mature[Golgi] in the Golgi. KLMA_50290_M8_GNG_G4 Mature, no gene assigned.
- KLMA 50295 peptide → KLMA 50295 folding in the nucleus. KLMA_50295 folding into n, no gene assigned.
- KLMA 50295 folding → KLMA 50295 misfolding in the nucleus. KLMA_50295 Misfolding, no gene assigned.
- KLMA 50295 misfolding → KLMA 50295 subunit in the nucleus. KLMA_50295 Misfolding, no gene assigned.
- KLMA 50297 peptide → KLMA 50297 folding in the mitochondrion. KLMA_50297 folding into m, no gene assigned.
- KLMA 50297 folding → KLMA 50297 misfolding in the mitochondrion. KLMA_50297 Misfolding, no gene assigned.
- KLMA 50297 misfolding → KLMA 50297 subunit in the mitochondrion. KLMA_50297 Misfolding, no gene assigned.
- KLMA 50301 peptide → KLMA 50301 folding in the mitochondrion. KLMA_50301 folding into m, no gene assigned.
- KLMA 50301 folding → KLMA 50301 misfolding in the mitochondrion. KLMA_50301 Misfolding, no gene assigned.
- KLMA 50301 misfolding → KLMA 50301 subunit in the mitochondrion. KLMA_50301 Misfolding, no gene assigned.
- KLMA_50327_OG_M1_M9_misf → KLMA_50327_OG_M1_M9_misf_G1 in the endoplasmic reticulum. KLMA 50327 OG M1 M9 ERAD2B, no gene assigned.
- KLMA_50327_OG_M1_M9_misf_G3 → KLMA_50327_OG_M1_M9_misf_G4 in the endoplasmic reticulum. KLMA 50327 OG M1 M9 GPImisfoldII, no gene assigned.
- KLMA_50327_OG_M1_M9_misf_G4 → KLMA_50327_OG_M1_M9_misf_G5 in the endoplasmic reticulum. KLMA_50327_OG_M1_M9_Survaliancecplx formation of misfoled protein_Yos9p_Hrd3p_Hrd1p_Usa1p_Der1p, no gene assigned.
- KLMA 50327 misfolding → KLMA 50327 subunit in the cytoplasm. KLMA_50327_degradation_misfolding_c, no gene assigned.
- 750 ATP + 750 H2O + KLMA 50327 subunit → 750 H+ + 750 ADP + 750 phosphate + 43 L-glycine + 45 L-serine + 22 L-glutamate + 15 L-glutamine + 24 L-aspartate + 38 L-alanine + 28 L-asparagine + 14 L-arginine + 29 L-threonine + 14 L-cysteine + 14 L-tryptophan + 13 L-methionine + 64 L-leucine + 49 L-valine + 39 L-isoleucine + 30 L-lysine + 19 L-proline + 11 L-histidine + 42 L-phenylalanine + 25 L-tyrosine in the cytoplasm. r_KLMA_50327_subunit_degradation, no gene assigned.
- KLMA_50327_OG_M1_M9_misf → KLMA_50327_OG_M1_M9_misf2 in the endoplasmic reticulum. KLMA 50327 OG M1 M9 cycle accumulation, no gene assigned.
- 5 GDP-alpha-D-mannose[Golgi] + KLMA 50327 OG M1 M8[Golgi] → 5 GDP[Golgi] + KLMA 50327 OG M1 M8 GNG G1[Golgi] in the Golgi. KLMA 50327 OG M1 M8 GLNG Golgi N linked glycosylation I sec Och1p complex, no gene assigned.
- 5 GDP-alpha-D-mannose[Golgi] + KLMA 50327 OG M1 M8 GNG G1[Golgi] → 5 GDP[Golgi] + KLMA 50327 OG M1 M8 GNG G2[Golgi] in the Golgi. KLMA 50327 OG M1 M8 GLNG Golgi N linked glycosylation II sec MPOLI complex, no gene assigned.
- 39 GDP-alpha-D-mannose[Golgi] + KLMA 50327 OG M1 M8 GNG G2[Golgi] → 39 GDP[Golgi] + KLMA 50327 OG M1 M8 GNG G3[Golgi] in the Golgi. KLMA 50327 OG M1 M8 GLNG Golgi N linked glycosylation III sec MPoLII complex, no gene assigned.
- 5 GDP-alpha-D-mannose[Golgi] + KLMA 50327 OG M1 M8 GNG G3[Golgi] → 5 GDP[Golgi] + KLMA 50327 OG M1 M8 GNG G4[Golgi] in the Golgi. KLMA 50327 OG M1 M8 GLNG Golgi N linked glycosylation II sec Mnn1p Mnn2p Mnn5p complex, no gene assigned.
- 3 GDP-alpha-D-mannose[Golgi] + KLMA 50327 OG M1 M8 GNG G4[Golgi] → 3 GDP[Golgi] + KLMA 50327 OG M1 M8 GNG G4 GOG G1[Golgi] in the Golgi. KLMA 50327 OG M1 M8 GNG G4 GLOG Golgi O linked manosylation I sec Kre2p ktr1p ktr3p complex, no gene assigned.
- 2 GDP-alpha-D-mannose[Golgi] + KLMA 50327 OG M1 M8 GNG G4 GOG G1[Golgi] → 2 GDP[Golgi] + KLMA 50327 OG M1 M8 GNG G4 GOG G2[Golgi] in the Golgi. KLMA 50327 OG M1 M8 GNG G4 GLOG Golgi O linked manosylation II sec Mnn1p complex, no gene assigned.
- KLMA 50327 OG M1 M8 GNG G4 GOG G2[Golgi] → KLMA 50327 OG M1 M8 GNG G4 GOG G2 mature[Golgi] in the Golgi. KLMA_50327_OG_M1_M8_GNG_G4_GOG_G2 Mature, no gene assigned.
- KLMA_50332_misf → KLMA_50332_misf_G1 in the endoplasmic reticulum. KLMA_50332_ERAD2B, no gene assigned.
- KLMA_50332_misf_G1 → KLMA_50332_misf_G2 in the endoplasmic reticulum. KLMA_50332_ER no real function3, no gene assigned.
- KLMA_50332_misf_G2 → KLMA_50332_misf_G3 in the endoplasmic reticulum. KLMA_50332_ER no real function4, no gene assigned.
- KLMA_50332_misf_G3 → KLMA_50332_misf_G4 in the endoplasmic reticulum. KLMA 50332 GPImisfoldII, no gene assigned.
- KLMA_50332_misf_G4 → KLMA_50332_misf_G5 in the endoplasmic reticulum. KLMA_50332_Survaliancecplx formation of misfoled protein_Yos9p_Hrd3p_Hrd1p_Usa1p_Der1p, no gene assigned.